Metabolic pathways - Burkholderia plantarii PG1 (part 10 of 10)
KEGG pathway bgp01100
Organism: Burkholderia plantarii PG1 (Prokaryotes > Bacteria > Betaproteobacteria > Burkholderia)
Projected from a reference pathway through KEGG orthologs, so not all of it need apply to this organism.

Further reactions
* O-Acetyl-L-homoserine <=> L-Homocysteine. O-Acetyl-L-homoserine + Thiosulfate + Thioredoxin + H+ <=> L-Homocysteine + Sulfite + Thioredoxin disulfide + Acetate (R02026). Catalysed by O-acetylhomoserine (thiol)-lyase: BGL_2c20330.
* Imidazole-4-acetaldehyde <=> Imidazole-4-acetate. Imidazole-4-acetaldehyde + NAD+ + H2O <=> Imidazole-4-acetate + NADH + H+ (R04065, EC 1.2.1.3). Catalysed by aldehyde dehydrogenase (NAD+): BGL_1c29390, BGL_2c16200, BGL_2c25890.
* (S)-Lactaldehyde <=> (S)-Lactate. (S)-Lactaldehyde + NAD+ + H2O <=> (S)-Lactate + NADH + H+ (R01446, EC 1.2.1.22). Catalysed by lactaldehyde dehydrogenase / glycolaldehyde dehydrogenase: aldA.
* Nicotinamide-beta-riboside <=> Nicotinamide D-ribonucleotide. Nicotinamide D-ribonucleotide + H2O <=> Nicotinamide-beta-riboside + Orthophosphate (R02323, EC 3.1.3.5). Catalysed by 5'/3'-nucleotidase: surE.
* Nicotinamide D-ribonucleotide <=> NAD+. ATP + Nicotinamide D-ribonucleotide <=> Diphosphate + NAD+ (R00137, EC 2.7.7.18). Catalysed by nicotinate-nucleotide adenylyltransferase: BGL_1c28180.
* Nicotinamide D-ribonucleotide <=> Nicotinate D-ribonucleotide. Nicotinamide D-ribonucleotide + H2O <=> Nicotinate D-ribonucleotide + Ammonia (R02322, EC 3.5.1.42). Catalysed by nicotinamide-nucleotide amidase: cinA (BGL_1c05110).
* L-Rhamnofuranose <=> L-Rhamnono-1,4-lactone. L-Rhamnofuranose + NAD+ <=> L-Rhamnono-1,4-lactone + NADH + H+ (R03942, EC 1.1.1.173). Catalysed by L-rhamnose 1-dehydrogenase: fabG4 (BGL_2c06950).
* L-Rhamnonate <=> 2-Dehydro-3-deoxy-L-rhamnonate. L-Rhamnonate <=> 2-Dehydro-3-deoxy-L-rhamnonate + H2O (R03774, EC 4.2.1.90). Catalysed by L-rhamnonate dehydratase: rhaD (BGL_2c06930).
* 2-Dehydro-3-deoxy-L-rhamnonate <=> (S)-Lactaldehyde. 2-Dehydro-3-deoxy-L-rhamnonate <=> (S)-Lactaldehyde + Pyruvate (R02261, EC 4.1.2.53). Catalysed by 2-dehydro-3-deoxy-L-rhamnonate aldolase: BGL_2c06920.
* 2,4-Diketo-3-deoxy-L-fuconate <=> (S)-Lactate. 2,4-Diketo-3-deoxy-L-fuconate + H2O <=> (S)-Lactate + Pyruvate (R10691, EC 3.7.1.26). Catalysed by 2,4-didehydro-3-deoxy-L-rhamnonate hydrolase: BGL_2c08520, BGL_2c28630.
* Deoxycytidine <=> Deoxyuridine. Deoxycytidine + H2O <=> Deoxyuridine + Ammonia (R02485, EC 3.5.4.5). Catalysed by cytidine deaminase: cdd.
* Deoxyuridine <=> dUMP. dUMP + H2O <=> Deoxyuridine + Orthophosphate (R02102, EC 3.1.3.5). Catalysed by 5'/3'-nucleotidase: surE.
* (R)-Lactaldehyde <=> Methylglyoxal. (R)-Lactaldehyde + NAD+ <=> Methylglyoxal + NADH + H+ (R02527, EC 1.1.1.79). Catalysed by glyoxylate/hydroxypyruvate reductase: BGL_1c34380, BGL_2c16320, BGL_2c20590.
* (R)-S-Lactoylglutathione <=> Methylglyoxal. (R)-S-Lactoylglutathione <=> Glutathione + Methylglyoxal (R02530, EC 4.4.1.5). Catalysed by lactoylglutathione lyase: BGL_1c17680, BGL_1c32210.
* beta-D-Fructose 6-phosphate <=> alpha-D-Glucose 6-phosphate. alpha-D-Glucose 6-phosphate <=> beta-D-Fructose 6-phosphate (R02740, EC 5.3.1.9). Catalysed by glucose-6-phosphate isomerase: BGL_1c23360.
* 2-Deoxy-D-ribose 5-phosphate <=> Deoxyribose. 2-Deoxy-D-ribose 5-phosphate + ADP <=> Deoxyribose + ATP (R02750, EC 2.7.1.15). Catalysed by ribokinase: BGL_1c18230.
* 3-Oxoacyl-[acyl-carrier protein] <=> (3R)-3-Hydroxyacyl-[acyl-carrier protein]. (3R)-3-Hydroxyacyl-[acyl-carrier protein] + NADP+ <=> 3-Oxoacyl-[acyl-carrier protein] + NADPH + H+ (R02767, EC 1.1.1.100). Catalysed by 3-oxoacyl-[acyl-carrier protein] reductase: fabG1, fabG2, fabG4, phaB, BGL_1c22080, BGL_1c24190, BGL_1c28130, BGL_1c29400, BGL_2c03550, fabG6, gdh.
* (3R)-3-Hydroxyacyl-[acyl-carrier protein] <=> trans-2,3-Dehydroacyl-[acyl-carrier protein]. (3R)-3-Hydroxyacyl-[acyl-carrier protein] <=> trans-2,3-Dehydroacyl-[acyl-carrier protein] + H2O (R10208, EC 4.2.1.59). Catalysed by 3-hydroxyacyl-[acyl-carrier-protein] dehydratase: BGL_1c20240, fabZ.
* UDP-N-acetylmuramoyl-L-alanine <=> UDP-N-acetylmuramoyl-L-alanyl-D-glutamate. ATP + UDP-N-acetylmuramoyl-L-alanine + D-Glutamate <=> ADP + Orthophosphate + UDP-N-acetylmuramoyl-L-alanyl-D-glutamate (R02783, EC 6.3.2.9). Catalysed by UDP-N-acetylmuramoylalanine--D-glutamate ligase: murD (BGL_1c04470).
* UDP-N-acetylmuramoyl-L-alanyl-gamma-D-glutamyl-L-lysine <=> UDPMurNAc(oyl-L-Ala-D-gamma-Glu-L-Lys-D-Ala-D-Ala). ATP + UDP-N-acetylmuramoyl-L-alanyl-gamma-D-glutamyl-L-lysine + D-Alanyl-D-alanine <=> ADP + Orthophosphate + UDPMurNAc(oyl-L-Ala-D-gamma-Glu-L-Lys-D-Ala-D-Ala) (R04573, EC 6.3.2.10). Catalysed by UDP-N-acetylmuramoyl-tripeptide--D-alanyl-D-alanine ligase: murF.
* UDPMurNAc(oyl-L-Ala-D-gamma-Glu-L-Lys-D-Ala-D-Ala) <=> MurAc(oyl-L-Ala-D-gamma-Glu-L-Lys-D-Ala-D-Ala)-diphospho-undecaprenol. UDPMurNAc(oyl-L-Ala-D-gamma-Glu-L-Lys-D-Ala-D-Ala) + di-trans,poly-cis-Undecaprenyl phosphate <=> UMP + MurAc(oyl-L-Ala-D-gamma-Glu-L-Lys-D-Ala-D-Ala)-diphospho-undecaprenol (R05629, EC 2.7.8.13). Catalysed by phospho-N-acetylmuramoyl-pentapeptide-transferase: mraY.
* MurAc(oyl-L-Ala-D-gamma-Glu-L-Lys-D-Ala-D-Ala)-diphospho-undecaprenol <=> Undecaprenyl-diphospho-N-acetylmuramoyl-(N-acetylglucosamine)-L-alanyl-gamma-D-glutamyl-L-lysyl-D-alanyl-D-alanine. MurAc(oyl-L-Ala-D-gamma-Glu-L-Lys-D-Ala-D-Ala)-diphospho-undecaprenol + UDP-N-acetyl-alpha-D-glucosamine <=> Undecaprenyl-diphospho-N-acetylmuramoyl-(N-acetylglucosamine)-L-alanyl-gamma-D-glutamyl-L-lysyl-D-alanyl-D-alanine + UDP (R05662, EC 2.4.1.227). Catalysed by UDP-N-acetylglucosamine--N-acetylmuramyl-(pentapeptide) pyrophosphoryl-undecaprenol N-acetylglucosamine transferase: murG.
* XTP <=> Xanthosine 5'-phosphate. XTP + H2O <=> Xanthosine 5'-phosphate + Diphosphate (R02720, EC 3.6.1.66). Catalysed by XTP/dITP diphosphohydrolase: rdgB.
* Pantetheine <=> Pantetheine 4'-phosphate. ATP + Pantetheine <=> ADP + Pantetheine 4'-phosphate (R02971, EC 2.7.1.33). Catalysed by type III pantothenate kinase: BGL_1c33960.
* 3-Mercaptolactate <=> Mercaptopyruvate. 3-Mercaptolactate + NAD+ <=> Mercaptopyruvate + NADH + H+ (R03104, EC 1.1.1.27). Catalysed by L-lactate dehydrogenase: BGL_2c26370.
* UDP-N-acetylmuramoyl-L-alanine <=> UDP-N-acetylmuramate. ATP + UDP-N-acetylmuramate + L-Alanine <=> ADP + Orthophosphate + UDP-N-acetylmuramoyl-L-alanine (R03193, EC 6.3.2.8). Catalysed by UDP-N-acetylmuramate--alanine ligase: murC (BGL_1c04500).
* 4-Trimethylammoniobutanal <=> 4-Trimethylammoniobutanoate. 4-Trimethylammoniobutanal + NAD+ + H2O <=> 4-Trimethylammoniobutanoate + NADH + H+ (R03283, EC 1.2.1.3). Catalysed by aldehyde dehydrogenase (NAD+): BGL_1c29390, BGL_2c16200, BGL_2c25890.
* 4-Trimethylammoniobutanoate <=> Carnitine. 4-Trimethylammoniobutanoate + 2-Oxoglutarate + Oxygen <=> Carnitine + Succinate + CO2 (R02397, EC 1.14.11.1). Catalysed by gamma-butyrobetaine dioxygenase: BGL_2c23480.
* 3-Hydroxyphenylacetate <=> 3,4-Dihydroxyphenylacetate. 3-Hydroxyphenylacetate + Oxygen + NADH + H+ <=> 3,4-Dihydroxyphenylacetate + NAD+ + H2O (R03299, EC 1.14.14.9). Catalysed by flavin reductase (NADH): hpaC.
* 2-Carboxy-2,5-dihydro-5-oxofuran-2-acetate <=> 3-Carboxy-cis,cis-muconate (R03307, EC 5.5.1.2). Catalysed by 3-carboxy-cis,cis-muconate cycloisomerase: pcaB (BGL_2c00810).
* 3-Carboxy-cis,cis-muconate <=> 3,4-Dihydroxybenzoate. 3,4-Dihydroxybenzoate + Oxygen <=> 3-Carboxy-cis,cis-muconate (R01631, EC 1.13.11.3). Catalysed by protocatechuate 3,4-dioxygenase, alpha subunit: BGL_2c13310; protocatechuate 3,4-dioxygenase, beta subunit: BGL_2c13320.
* 2-Carboxy-2,5-dihydro-5-oxofuran-2-acetate <=> 2-Oxo-2,3-dihydrofuran-5-acetate. 2-Carboxy-2,5-dihydro-5-oxofuran-2-acetate <=> 2-Oxo-2,3-dihydrofuran-5-acetate + CO2 (R03470, EC 4.1.1.44). Catalysed by 4-carboxymuconolactone decarboxylase: pcaC (BGL_2c00830), BGL_2c01080, BGL_2c29440.
* 3'-AMP <=> Adenosine. 3'-AMP + H2O <=> Adenosine + Orthophosphate (R01562, EC 3.1.3.6). Catalysed by 5'/3'-nucleotidase: surE.
* 3'-UMP <=> Uridine. 3'-UMP + H2O <=> Uridine + Orthophosphate (R01877, EC 3.1.3.6). Catalysed by 5'/3'-nucleotidase: surE.
* Cyanate <=> Carbamate. Cyanate + H+ + HCO3- <=> CO2 + Carbamate (R03546, EC 4.2.1.104). Catalysed by cyanate lyase: cynS (BGL_2c17070).
* Carbamate <=> Carbamoyl phosphate. ATP + Carbamate <=> ADP + Carbamoyl phosphate (R01395, EC 6.3.5.5). Catalysed by carbamoyl-phosphate synthase large subunit: BGL_1c12300; carbamoyl-phosphate synthase small subunit: BGL_1c12260.
* Hydrogen selenide <=> Selenophosphoric acid. ATP + Hydrogen selenide + H2O <=> AMP + Selenophosphoric acid + Orthophosphate (R03595, EC 2.7.9.3). Catalysed by selenide, water dikinase: selD (BGL_2c04260).
* Selenophosphoric acid <=> L-Selenocysteinyl-tRNA(Sec). L-Seryl-tRNA(Sec) + Selenophosphoric acid <=> L-Selenocysteinyl-tRNA(Sec) + Orthophosphate (R08219, EC 2.9.1.1). Catalysed by L-seryl-tRNA(Ser) seleniumtransferase: selA (BGL_2c17760).
* Glutaminyl-tRNA <=> L-Glutamine. ATP + L-Glutamine + tRNA(Gln) <=> AMP + Diphosphate + Glutaminyl-tRNA (R03652, EC 6.1.1.18). Catalysed by glutaminyl-tRNA synthetase: BGL_1c15040.
* 2-Dehydro-3-deoxy-L-fuconate <=> L-Fuconate. L-Fuconate <=> 2-Dehydro-3-deoxy-L-fuconate + H2O (R03688, EC 4.2.1.68). Catalysed by L-fuconate dehydratase: BGL_1c19920.
* Phylloquinone <=> Phylloquinol. Phylloquinone + NADH + H+ <=> Phylloquinol + NAD+ (R03816, EC 1.6.5.2). Catalysed by NAD(P)H dehydrogenase (quinone): BGL_1c19100; NAD(P)H dehydrogenase (quinone): BGL_1c15530.
* Glutaminyl-tRNA <=> L-Glutamyl-tRNA(Gln). Glutaminyl-tRNA + L-Glutamate + Orthophosphate + ADP <=> L-Glutamyl-tRNA(Gln) + L-Glutamine + ATP + H2O (R03905, EC 6.3.5.7). Catalysed by aspartyl-tRNA(Asn)/glutamyl-tRNA(Gln) amidotransferase subunit A: BGL_1c08850, gatA (BGL_1c35790), BGL_2c01380, gatA2 (BGL_2c12050); aspartyl-tRNA(Asn)/glutamyl-tRNA(Gln) amidotransferase subunit B: gatB (BGL_1c35780); aspartyl-tRNA(Asn)/glutamyl-tRNA(Gln) amidotransferase subunit C: gatC (BGL_1c35800).
* 3'-CMP <=> Cytidine. 3'-CMP + H2O <=> Cytidine + Orthophosphate (R02370, EC 3.1.3.6). Catalysed by 5'/3'-nucleotidase: surE.
* Chloranil <=> Tetrachlorohydroquinone. Tetrachlorohydroquinone + NAD+ <=> Chloranil + NADH + H+ (R11585, EC 1.1.1.404). Catalysed by tetrachlorobenzoquinone reductase: BGL_2c01180.
* 3-Hydroxyisovaleryl-CoA <=> 3-Methylcrotonyl-CoA. 3-Hydroxyisovaleryl-CoA <=> 3-Methylcrotonyl-CoA + H2O (R04137, EC 4.2.1.17). Catalysed by enoyl-CoA hydratase: paaG1.
* 2-Aminoethylphosphonate <=> Phosphonoacetaldehyde. 2-Aminoethylphosphonate + Pyruvate <=> Phosphonoacetaldehyde + L-Alanine (R04152, EC 2.6.1.37). Catalysed by 2-aminoethylphosphonate-pyruvate transaminase: phnW1 (BGL_2c04810), BGL_2c11750, phnW2 (BGL_2c20320).
* (2S,3S)-3-Hydroxy-2-methylbutanoyl-CoA <=> 2-Methylbut-2-enoyl-CoA. (2S,3S)-3-Hydroxy-2-methylbutanoyl-CoA <=> 2-Methylbut-2-enoyl-CoA + H2O (R04204, EC 4.2.1.17). Catalysed by enoyl-CoA hydratase: paaG1.
* 2-Methylbut-2-enoyl-CoA <=> (S)-2-Methylbutanoyl-CoA. (S)-2-Methylbutanoyl-CoA + Acceptor <=> 2-Methylbut-2-enoyl-CoA + Reduced acceptor (R03172, EC 1.3.8.7). Catalysed by acyl-CoA dehydrogenase: BGL_1c14830, BGL_1c20270, BGL_1c21020, BGL_1c27530, BGL_2c22380.
* 2-Pyrone-4,6-dicarboxylate <=> (1E)-4-Oxobut-1-ene-1,2,4-tricarboxylate. 2-Pyrone-4,6-dicarboxylate + H2O <=> (1E)-4-Oxobut-1-ene-1,2,4-tricarboxylate (R04277, EC 3.1.1.57). Catalysed by 2-pyrone-4,6-dicarboxylate lactonase: BGL_1c25240.
* O-1-Alk-1-enyl-2-acyl-sn-glycero-3-phosphoethanolamine <=> 1-Alkenyl-2-acylglycerol. O-1-Alk-1-enyl-2-acyl-sn-glycero-3-phosphoethanolamine + H2O <=> 1-Alkenyl-2-acylglycerol + Ethanolamine phosphate (R07381, EC 3.1.4.3). Catalysed by phospholipase C: plcN, BGL_1c18710, BGL_2c06700, BGL_2c12790.
* 4-Carboxy-4-hydroxy-2-oxoadipate <=> (1E)-4-Oxobut-1-ene-1,2,4-tricarboxylate. 4-Carboxy-4-hydroxy-2-oxoadipate <=> (1E)-4-Oxobut-1-ene-1,2,4-tricarboxylate + H2O (R04478, EC 4.2.1.83). Catalysed by 4-oxalmesaconate hydratase: BGL_2c20990; 4-oxalomesaconate hydratase: BGL_2c07570.
* Phenylpropanoate <=> cis-3-(Carboxy-ethyl)-3,5-cyclo-hexadiene-1,2-diol. Phenylpropanoate + Oxygen + NADH + H+ <=> cis-3-(Carboxy-ethyl)-3,5-cyclo-hexadiene-1,2-diol + NAD+ (R06782, EC 1.14.12.19). Catalysed by 3-phenylpropionate/trans-cinnamate dioxygenase ferredoxin reductase component: BGL_2c12490, BGL_2c24800; 3-phenylpropionate/trans-cinnamate dioxygenase ferredoxin component: BGL_2c12470.
* 5-Hydroxyindoleacetaldehyde <=> 5-Hydroxyindoleacetate. 5-Hydroxyindoleacetaldehyde + NAD+ + H2O <=> 5-Hydroxyindoleacetate + H+ + NADH (R04903, EC 1.2.1.3). Catalysed by aldehyde dehydrogenase (NAD+): BGL_1c29390, BGL_2c16200, BGL_2c25890.
* L-Selenocystathionine <=> Selenohomocysteine. L-Selenocystathionine + H2O <=> Selenohomocysteine + Ammonia + Pyruvate (R04941, EC 4.4.1.13). Catalysed by cysteine-S-conjugate beta-lyase: metC.
* Selenohomocysteine <=> L-Selenomethionine. Selenohomocysteine + 5-Methyltetrahydropteroyltri-L-glutamate <=> L-Selenomethionine + Tetrahydropteroyltri-L-glutamate (R09365, EC 2.1.1.13, 2.1.1.14). Catalysed by 5-methyltetrahydrofolate--homocysteine methyltransferase: metH1, metH2; 5-methyltetrahydropteroyltriglutamate--homocysteine methyltransferase: BGL_2c03310.
* L-Selenomethionine <=> Methaneselenol. L-Selenomethionine + H2O <=> Methaneselenol + Ammonia + 2-Oxobutanoate (R04770, EC 4.4.1.11). Catalysed by methionine-gamma-lyase: BGL_2c26560.
* L-Selenomethionine <=> Selenomethionyl-tRNA(Met). ATP + L-Selenomethionine + tRNA(Met) <=> AMP + Diphosphate + Selenomethionyl-tRNA(Met) (R04773, EC 6.1.1.10). Catalysed by methionyl-tRNA synthetase: metG1 (BGL_1c19750), metG2 (BGL_1c29540).
* Guanosine 3'-phosphate <=> Guanosine. Guanosine 3'-phosphate + H2O <=> Guanosine + Orthophosphate (R02148, EC 3.1.3.6). Catalysed by 5'/3'-nucleotidase: surE.
* trans-3-Chloroacrylic acid <=> trans-3-Chloroallyl aldehyde. trans-3-Chloroallyl aldehyde + H2O <=> trans-3-Chloroacrylic acid + 2 H+ (R05237, EC 1.2.1.3). Catalysed by aldehyde dehydrogenase (NAD+): BGL_1c29390, BGL_2c16200, BGL_2c25890.
* trans-3-Chloroallyl aldehyde <=> trans-3-Chloro-2-propene-1-ol. trans-3-Chloro-2-propene-1-ol + NAD+ <=> trans-3-Chloroallyl aldehyde + NADH + H+ (R05233, EC 1.1.1.1). Catalysed by S-(hydroxymethyl)glutathione dehydrogenase / alcohol dehydrogenase: BGL_1c31020, BGL_2c12510; alcohol dehydrogenase, propanol-preferring: adh; alcohol dehydrogenase: BGL_2c21120.
* cis-3-Chloroacrylic acid <=> cis-3-Chloroallyl aldehyde. cis-3-Chloroallyl aldehyde + H2O <=> cis-3-Chloroacrylic acid + 2 H+ (R05238, EC 1.2.1.3). Catalysed by aldehyde dehydrogenase (NAD+): BGL_1c29390, BGL_2c16200, BGL_2c25890.
* cis-3-Chloroallyl aldehyde <=> cis-3-Chloro-2-propene-1-ol. cis-3-Chloro-2-propene-1-ol + NAD+ <=> cis-3-Chloroallyl aldehyde + NADH + H+ (R05234, EC 1.1.1.1). Catalysed by S-(hydroxymethyl)glutathione dehydrogenase / alcohol dehydrogenase: BGL_1c31020, BGL_2c12510; alcohol dehydrogenase, propanol-preferring: adh; alcohol dehydrogenase: BGL_2c21120.
* Chloroacetic acid <=> Chloroacetaldehyde. Chloroacetaldehyde + NAD+ + H2O <=> Chloroacetic acid + NADH + H+ (R05286, EC 1.2.1.3). Catalysed by aldehyde dehydrogenase (NAD+): BGL_1c29390, BGL_2c16200, BGL_2c25890.
* Chloroacetic acid <=> Glycolate. Chloroacetic acid + H2O <=> Glycolate + Hydrochloric acid (R05287, EC 3.8.1.2, 3.8.1.3). Catalysed by 2-haloacid dehalogenase: BGL_1c24920, BGL_2c15350, BGL_2c16300; haloacetate dehalogenase: BGL_1c34420, BGL_2c17150, BGL_2c20880.
* cis-2-Chloro-4-carboxymethylenebut-2-en-1,4-olide <=> 2-Chloromaleylacetate. cis-2-Chloro-4-carboxymethylenebut-2-en-1,4-olide + H2O <=> 2-Chloromaleylacetate (R05511, EC 3.1.1.45). Catalysed by carboxymethylenebutenolidase: BGL_2c21500.
* D-Arabitol <=> D-Xylulose. D-Arabitol + NAD+ <=> D-Xylulose + NADH + H+ (R05604, EC 1.1.1.11). Catalysed by D-arabinitol 4-dehydrogenase: dalD.
* D-Galactarate <=> 5-Dehydro-4-deoxy-D-glucarate. D-Galactarate <=> 5-Dehydro-4-deoxy-D-glucarate + H2O (R05608, EC 4.2.1.42). Catalysed by galactarate dehydratase: garD1 (BGL_2c04650); L-talarate/galactarate dehydratase: BGL_2c12620.
* Cobalt-precorrin 3 <=> Cobalt-precorrin 4. Cobalt-precorrin 3 + S-Adenosyl-L-methionine <=> Cobalt-precorrin 4 + S-Adenosyl-L-homocysteine (R05809, EC 2.1.1.131). Catalysed by cobalt-precorrin 5A hydrolase / cobalt-factor III methyltransferase / precorrin-3B C17-methyltransferase: cobJ.
* L-Allothreonine <=> Glycine. L-Allothreonine <=> Glycine + Acetaldehyde (R06171, EC 4.1.2.48). Catalysed by threonine aldolase: ltaA, BGL_2c18110, BGL_2c28260.
* (R,R)-Tartaric acid <=> 2-Hydroxy-3-oxosuccinate. (R,R)-Tartaric acid + NAD+ <=> 2-Hydroxy-3-oxosuccinate + NADH + H+ (R06180, EC 1.1.1.93). Catalysed by tartrate dehydrogenase/decarboxylase / D-malate dehydrogenase: dmlA, ttuC.
* 4-Fluorocatechol <=> 3-Fluoro-cis,cis-muconate. 4-Fluorocatechol + Oxygen <=> 3-Fluoro-cis,cis-muconate (R08115, EC 1.13.11.1). Catalysed by catechol 1,2-dioxygenase: catA.
* 3-Fluoro-cis,cis-muconate <=> 4-Fluoromuconolactone (R08116, EC 5.5.1.1). Catalysed by muconate cycloisomerase: catB.
* 4-Fluoromuconolactone <=> 2-Maleylacetate. 4-Fluoromuconolactone + H2O <=> 2-Maleylacetate + Hydrofluoric acid (R08121, EC 3.1.1.45). Catalysed by carboxymethylenebutenolidase: BGL_2c21500.
* FADH2 <=> FAD. FADH2 + NAD+ <=> FAD + NADH + H+ (R09748, EC 1.5.1.36). Catalysed by flavin reductase (NADH): hpaC.
* Reduced riboflavin <=> Riboflavin. Reduced riboflavin + NAD+ <=> Riboflavin + NADH + H+ (R09750, EC 1.5.1.36). Catalysed by flavin reductase (NADH): hpaC.
* 1D-chiro-Inositol <=> 1-Keto-D-chiro-inositol. 1D-chiro-Inositol + NAD+ <=> 1-Keto-D-chiro-inositol + NADH + H+ (R09951, EC 1.1.1.369). Catalysed by myo-inositol 2-dehydrogenase / D-chiro-inositol 1-dehydrogenase: idhA, BGL_1c15310.
* scyllo-Inositol <=> 2,4,6/3,5-Pentahydroxycyclohexanone. scyllo-Inositol + NADP+ <=> 2,4,6/3,5-Pentahydroxycyclohexanone + NADPH + H+ (R09954, EC 1.1.1.-). Catalysed by scyllo-inositol 2-dehydrogenase (NADP+): BGL_1c16560.
* Linamarin <=> Acetone cyanohydrin. Linamarin + H2O <=> Acetone cyanohydrin + beta-D-Glucose (R10040, EC 3.2.1.21). Catalysed by beta-glucosidase: BGL_2c26310.
* 2-Dehydro-3-deoxy-L-fuconate <=> 2,4-Diketo-3-deoxy-L-fuconate. 2-Dehydro-3-deoxy-L-fuconate + NAD+ <=> 2,4-Diketo-3-deoxy-L-fuconate + NADH + H+ (R10690, EC 1.1.1.434). Catalysed by 2-dehydro-3-deoxy-L-fuconate 4-dehydrogenase: BGL_2c08530.
* L-Rhamnose <=> L-Rhamnono-1,4-lactone. L-Rhamnose + NADP+ <=> L-Rhamnono-1,4-lactone + NADPH + H+ (R10788, EC 1.1.1.377, 1.1.1.378). Catalysed by L-rhamnose 1-dehydrogenase: fabG4.
* L-Allothreonine <=> L-2-Amino-3-oxobutanoic acid. L-Allothreonine + NADP+ <=> L-2-Amino-3-oxobutanoic acid + NADPH + H+ (R10851, EC 1.1.1.381). Catalysed by 3-hydroxy acid dehydrogenase / malonic semialdehyde reductase: BGL_1c06710.
* (S)-2-Aminobutanoate <=> 2-Oxobutanoate. (S)-2-Aminobutanoate + 2-Oxoglutarate <=> 2-Oxobutanoate + L-Glutamate (R10991, EC 2.6.1.42). Catalysed by branched-chain amino acid aminotransferase: ilvE, ilvE1, BGL_2c03810, ilvE2.
* (S)-2-Aminobutanoate <=> gamma-L-Glutamyl-L-2-aminobutyrate. ATP + L-Glutamate + (S)-2-Aminobutanoate <=> ADP + Orthophosphate + gamma-L-Glutamyl-L-2-aminobutyrate (R10993, EC 6.3.2.2). Catalysed by glutamate---cysteine ligase: BGL_1c33620, gshA.
* gamma-L-Glutamyl-L-2-aminobutyrate <=> Ophthalmate. ATP + gamma-L-Glutamyl-L-2-aminobutyrate + Glycine <=> ADP + Orthophosphate + Ophthalmate (R10994, EC 6.3.2.3). Catalysed by glutathione synthase: BGL_1c33610.
* L-Rhamnose <=> L-Rhamnono-1,4-lactone. L-Rhamnose + NAD+ <=> L-Rhamnono-1,4-lactone + NADH + H+ (R10995, EC 1.1.1.378). Catalysed by L-rhamnose 1-dehydrogenase: fabG4.
* Oxamate <=> Oxalate. Oxamate + H2O <=> Oxalate + Ammonia (R11617, EC 3.5.1.126). Catalysed by oxamate amidohydrolase: ywrD (BGL_2c05070).
* H. pylori KDO2-lipid IVA <=> Stearoyl-KDO2-lipid IVA. Octadecanoyl-[acyl-carrier protein] + H. pylori KDO2-lipid IVA <=> Stearoyl-KDO2-lipid IVA + Acyl-carrier protein (R12193, EC 2.3.1.-). Catalysed by Kdo2-lipid IVA lauroyltransferase/acyltransferase: BGL_1c35550.
* Acyl-[acyl-carrier protein] <=> Acyl phosphate. Acyl-[acyl-carrier protein] + Orthophosphate <=> Acyl phosphate + Acyl-carrier protein (R12240, EC 2.3.1.274). Catalysed by phosphate acyltransferase: plsX (BGL_1c09870).
* Daidzin <=> Daidzein. Daidzin + H2O <=> Daidzein + beta-D-Glucose (R13051, EC 3.2.1.21). Catalysed by beta-glucosidase: BGL_2c26310.
* beta-L-Fucopyranose <=> L-Fucono-1,5-lactone. beta-L-Fucopyranose + NADP+ <=> L-Fucono-1,5-lactone + NADPH + H+ (R13105, EC 1.1.1.435). Catalysed by L-fucose dehydrogenase: BGL_1c19910.
* D-Cysteate <=> Pyruvate. D-Cysteate + H2O <=> Pyruvate + HSO3- + Ammonia (R13759). Catalysed by L-cysteate sulfo-lyase: BGL_2c08150.
* Acyl-[acyl-carrier protein] + Malonyl-[acyl-carrier protein] <=> 3-Oxoacyl-[acyl-carrier protein] + CO2 + Acyl-carrier protein (R02768, EC 2.3.1.179, 2.3.1.41). Catalysed by 3-oxoacyl-[acyl-carrier-protein] synthase I: BGL_1c12950, fabH4; 3-oxoacyl-[acyl-carrier-protein] synthase II: fabF1, BGL_1c12980, fabF2, BGL_1c20310, BGL_1c20320.

Other genes on the map
* petA (BGL_1c03410): ubiquinol-cytochrome c reductase, iron-sulfur subunit [K00411; EC 7.1.1.8]
* petB (BGL_1c03420): cytochrome b [K00412]
* petC (BGL_1c03430): cytochrome c1 [K00413]
* BGL_1c30140: fatty acid desaturase family protein [K00507; EC 1.14.19.1]
* BGL_2c05610: fatty acid desaturase [K00507; EC 1.14.19.1]
* BGL_2c05620: fatty acid desaturase [K00507; EC 1.14.19.1]
* atpB (BGL_1c00660): ATP synthase F0, subunit A [K02108]
* atpF (BGL_1c00680): ATP synthase F0, subunit B [K02109]
* atpE (BGL_1c00670): ATP synthase F0, subunit C [K02110]
* atpA (BGL_1c00700): ATP synthase F1, alpha subunit [K02111; EC 7.1.2.2, 7.2.2.1]
* atpD (BGL_1c00720): ATP synthase F1, beta subunit [K02112; EC 7.1.2.2, 7.2.2.1]
* atpH (BGL_1c00690): ATP synthase F1, delta subunit [K02113]
* atpC (BGL_1c00730): ATP synthase F1, epsilon subunit [K02114]
* atpG (BGL_1c00710): ATP synthase F1, gamma subunit [K02115]
* ctaG (BGL_1c33430): cytochrome c oxidase assembly protein CtaG [K02258]
* ctaD (BGL_1c33440): cytochrome c oxidase subunit 1 CtaD [K02274; EC 7.1.1.9]
* ctaC (BGL_1c33450): cytochrome c oxidase subunit 2 CtaC [K02275; EC 7.1.1.9]
* ctaE (BGL_1c33410): cytochrome c oxidase subunit 3 CtaE [K02276; EC 7.1.1.9]
* cyoC1 (BGL_2c03270): cytochrome o ubiquinol oxidase subunit 3 [K02299]
* cyoC2 (BGL_2c22850): cytochrome o ubiquinol oxidase subunit 3 [K02299]
* BGL_2c03280: putative cyoD: cytochrome o ubiquinol oxidase protein cyoD [K02300]
* cyoD (BGL_2c22840): cytochrome o ubiquinol oxidase subunit 4 [K02300]
* waaC (BGL_1c07380): heptosyltransferase I [K02841; EC 2.4.99.23]
* BGL_1c31260: putative ADP-heptose--LPS heptosyltransferaseII [K02843; EC 2.4.99.24]
* BGL_1c28400: glycosyl transferase, family 9 [K02849; EC 2.4.99.25]
* BGL_1c25060: putative cytoplasmic chaperone TorD familyprotein [K03533]
* BGL_2c01460: putative cytoplasmic chaperone TorD family protein [K03533]
* ftsI (BGL_1c04430): peptidoglycan glycosyltransferase FtsI [K03587; EC 3.4.16.4]
* BGL_2c09380: penicillin-binding protein [K03587; EC 3.4.16.4]
* mtgA (BGL_1c05000): monofunctional biosynthetic peptidoglycantransglycosylase [K03814; EC 2.4.99.28]
* BGL_2c20790: FAD-dependent pyridine nucleotide-disulfide oxidoreductase [K03885; EC 1.6.5.9]
* BGL_2c21510: NADH dehydrogenase FAD-containing subunit [K03885; EC 1.6.5.9]
* BGL_2c26160: putative NADH dehydrogenase-like protein [K03885; EC 1.6.5.9]
* mrcA (BGL_1c02920): penicillin-binding protein, 1A family; PbP-1a; PBP1a [K05366; EC 2.4.99.28, 3.4.16.4]
* BGL_1c23900: carboxypeptidase/penicillin-binding protein [K05366; EC 2.4.99.28, 3.4.16.4]
* mrcA (BGL_2c08160): penicillin-binding protein, 1A family; PbP-1a; PBP1a [K05366; EC 2.4.99.28, 3.4.16.4]
* BGL_2c29120: putative membrane carboxypeptidase [K05366; EC 2.4.99.28, 3.4.16.4]
* BGL_2c12930: penicillin-binding protein 1C [K05367; EC 2.4.99.28]
* mrdA (BGL_1c35840): penicillin-binding protein 2 [K05515; EC 3.4.16.4]
* dacC (BGL_1c33870): D-alanyl-D-alanine carboxypeptidase DacC [K07258; EC 3.4.16.4]
* BGL_1c31130: D-alanyl-D-alaninecarboxypeptidase/D-alanyl-D-alanine-endopeptidase [K07259; EC 3.4.16.4, 3.4.21.-]
* BGL_1c01940: cytochrome c class I [K08738]
* BGL_1c29810: cytochrome c, class I [K08738]
* BGL_2c23690: hypothetical protein [K24843]
* BGL_1c34500: N-acylglucosamine 2-epimerase family protein [K29027; EC 5.3.1.7]
* BGL_1c19900: hypothetical protein [K29028; EC 5.1.3.29]
* BGL_2c15080: FMN-dependent dehydrogenase [K29125; EC 1.1.5.15]

Modules complete in this genome
* Serine biosynthesis, glycerate-3P => serine (M00020)
* Shikimate pathway, phosphoenolpyruvate + erythrose-4P => chorismate (M00022)
* Tryptophan biosynthesis, chorismate => tryptophan (M00023)
* Phenylalanine biosynthesis, chorismate => phenylpyruvate => phenylalanine (M00024)
* Tyrosine biosynthesis, chorismate => HPP => tyrosine (M00025)
* GABA (gamma-Aminobutyrate) shunt (M00027)
* Tetrahydrofolate biosynthesis, GTP => THF (M00126)
* Histidine biosynthesis, PRPP => histidine (M00026)
* Ornithine biosynthesis, glutamate => ornithine (M00028)
* Methionine degradation (M00035)
* De novo purine biosynthesis, PRPP + glutamine => IMP (M00048)
* Adenine ribonucleotide biosynthesis, IMP => ADP,ATP (M00049)
* Guanine ribonucleotide biosynthesis, IMP => GDP,GTP (M00050)
* Pyrimidine ribonucleotide biosynthesis, UMP => UDP/UTP,CDP/CTP (M00052)
* Deoxyribonucleotide biosynthesis, ADP/GDP/CDP/UDP => dATP/dGTP/dCTP/dUTP (M00053)
* Leucine degradation, leucine => acetoacetate + acetyl-CoA (M00036)
* beta-Oxidation, acyl-CoA synthesis (M00086)
* CMP-KDO biosynthesis, ribulose-5P => CMP-KDO (M00063)
* ADP-LDmanHep biosynthesis, sedoheptulose-7P => ADP-LDmanHep (M00064)
* Tyrosine degradation, tyrosine => homogentisate (M00044)
* Histidine degradation, histidine => N-formiminoglutamate => glutamate (M00045)
* NADH:quinone oxidoreductase, prokaryotes (M00144)
* Succinate dehydrogenase, prokaryotes (M00149)
* Citrate cycle, first carbon oxidation, oxaloacetate => 2-oxoglutarate (M00010)
* Citrate cycle, second carbon oxidation, 2-oxoglutarate => oxaloacetate (M00011)
* Glyoxylate cycle (M00012)
* Glycolysis, core module involving three-carbon compounds (M00002)
* Gluconeogenesis, oxaloacetate => fructose-6P (M00003)
* Pentose phosphate pathway (Pentose phosphate cycle) (M00004)
* PRPP biosynthesis, ribose-5P => PRPP (M00005)
* Pentose phosphate pathway, oxidative phase, glucose-6P => ribulose-5P (M00006)
* NAD biosynthesis, aspartate => quinolinate => NAD (M00115)
* Ubiquinone biosynthesis, prokaryotes, chorismate (+ polyprenyl-PP) => ubiquinol (M00117)
* Glutathione biosynthesis, glutamate => glutathione (M00118)
* Pantothenate biosynthesis, valine/L-aspartate => pantothenate (M00119)
* Pentose phosphate pathway, non-oxidative phase, fructose-6P => ribose-5P (M00007)
* Entner-Doudoroff pathway, glucose-6P => glyceraldehyde-3P + pyruvate (M00008)
* Citrate cycle (TCA cycle, Krebs cycle) (M00009)
* Proline biosynthesis, glutamate => proline (M00015)
* Lysine biosynthesis, succinyl-DAP pathway, aspartate => lysine (M00016)
* Threonine biosynthesis, aspartate => homoserine => threonine (M00018)
* Coenzyme A biosynthesis, pantothenate => CoA (M00120)
* Heme biosynthesis, plants and bacteria, glutamate => heme (M00121)
* Cobalamin biosynthesis, cobyrinate a,c-diamide => cobalamin (M00122)
* Biotin biosynthesis, pimeloyl-ACP/CoA => biotin (M00123)
* Acylglycerol degradation (M00098)
* Assimilatory sulfate reduction, sulfate => H2S (M00176)
* Purine degradation, xanthine => urea (M00546)
* Cytochrome bc1 complex respiratory unit (M00151)
* Cytochrome c oxidase, prokaryotes (M00155)
* UDP-Glc biosynthesis, Glc => UDP-Glc (M00549)
* Galactonate degradation, De Ley-Doudoroff pathway, galactonate => glycerate-3P (M00552)
* Betaine biosynthesis, choline => betaine (M00555)
* Glycine cleavage system (M00621)
* Cytochrome o ubiquinol oxidase (M00417)
* Dissimilatory nitrate reduction, nitrate => ammonia (M00530)
* Nicotinate degradation, nicotinate => fumarate (M00622)
* Catechol ortho-cleavage, catechol => 3-oxoadipate (M00568)
* F-type ATPase, prokaryotes and chloroplasts (M00157)
* Carbapenem-3-carboxylate biosynthesis, pyrroline-5-carboxylate + malonyl-CoA => carbapenem-3-carboxylate (M00675)
* Leucine biosynthesis, 2-oxoisovalerate => 2-oxoisocaproate (M00432)
* Fatty acid biosynthesis, initiation (M00082)
* Fatty acid biosynthesis, elongation (M00083)
* CAM (Crassulacean acid metabolism), dark (M00168)
* Pyruvate oxidation, pyruvate => acetyl-CoA (M00307)
* beta-Oxidation (M00087)
* Phosphatidylcholine (PC) biosynthesis, PE => PC (M00091)
* Phosphatidylethanolamine (PE) biosynthesis, PA => PS => PE (M00093)
* Arginine biosynthesis, ornithine => arginine (M00844)
* dTDP-L-Rha biosynthesis, Glc-1P => dTDP-L-Rha (M00793)
* Glycogen biosynthesis, glucose-1P => glycogen/starch (M00854)
* Arginine succinyltransferase pathway, arginine => glutamate (M00879)
* Lipoic acid biosynthesis, plants and bacteria, octanoyl-ACP => dihydrolipoyl-E2/H (M00881)
* Molybdenum cofactor biosynthesis, GTP => molybdenum cofactor (M00880)
* Pyrimidine deoxyribonucleotide biosynthesis, UDP => dTTP (M00938)
* Betaine degradation, bacteria, betaine => pyruvate (M00975)
* Hydroxyproline degradation, trans-4-hydroxy-L-proline => 2-oxoglutarate (M00948)
* Proline degradation, proline => glutamate (M00970)
* Guanine ribonucleotide degradation, GMP => Urate (M00959)
* Cobalamin biosynthesis, aerobic, uroporphyrinogen III => precorrin 2 => cobyrinate a,c-diamide (M00925)
* UDP-GlcNAc biosynthesis, prokaryotes, Fru-6P => UDP-GlcNAc (M00909)
* Adenine ribonucleotide degradation, AMP => Urate (M00958)
* Thiamine salvage pathway, HMP/HET => TMP (M00899)
* Ubiquinone biosynthesis, O2-independent, prokaryotes, chorismate (+ polyprenyl-PP) => ubiquinol (M00989)
* UDP-MurNAc biosynthesis, Fru-6P => UDP-MurNAc (M00995)
* PreQ1 biosynthesis, GTP => 7-Aminomethyl-7-deazaguanine (M00988)
* UDP-MurNAc biosynthesis, anhMurNAc => UDP-MurNAc (M00996)
* UDP-Galf biosynthesis, UDP-Glc => UDP-Galf (M01004)
* Methylcitrate cycle (M00982)
* GDP-Man biosynthesis, Fru-6P => GDP-Man (M01000)
* GDP-6-deoxy-Tal biosynthesis, GDP-Man => GDP-6-deoxy-Tal (M01019)

Related pathways
* Glycolysis / Gluconeogenesis; Citrate cycle (TCA cycle); Pentose phosphate pathway; Pentose and glucuronate interconversions; Fructose and mannose metabolism; Galactose metabolism; Ascorbate and aldarate metabolism; Fatty acid biosynthesis; Fatty acid degradation; Mycolic acid biosynthesis; Steroid biosynthesis; Ubiquinone and other terpenoid-quinone biosynthesis; Oxidative phosphorylation; Arginine biosynthesis; Purine metabolism; Pyrimidine metabolism; Alanine, aspartate and glutamate metabolism; Glycine, serine and threonine metabolism; Monobactam biosynthesis; Cysteine and methionine metabolism; Valine, leucine and isoleucine degradation; Valine, leucine and isoleucine biosynthesis; Lysine biosynthesis; Lysine degradation; Penicillin and cephalosporin biosynthesis; Arginine and proline metabolism; Carbapenem biosynthesis; Histidine metabolism; Tyrosine metabolism; Phenylalanine metabolism; Chlorocyclohexane and chlorobenzene degradation; Benzoate degradation; Fluorobenzoate degradation; Tryptophan metabolism; Phenylalanine, tyrosine and tryptophan biosynthesis; Novobiocin biosynthesis; beta-Alanine metabolism; Taurine and hypotaurine metabolism; Phosphonate and phosphinate metabolism; Selenocompound metabolism; Cyanoamino acid metabolism; D-Amino acid metabolism; Glutathione metabolism; Starch and sucrose metabolism; Other glycan degradation; Amino sugar and nucleotide sugar metabolism; Streptomycin biosynthesis; Polyketide sugar unit biosynthesis; Acarbose and validamycin biosynthesis; Lipopolysaccharide biosynthesis; Biosynthesis of various nucleotide sugars; Exopolysaccharide biosynthesis; Peptidoglycan biosynthesis; Teichoic acid biosynthesis; Glycerolipid metabolism; Inositol phosphate metabolism; Glycerophospholipid metabolism; Arabinogalactan biosynthesis - Mycobacterium; alpha-Linolenic acid metabolism; Sphingolipid metabolism; Pyruvate metabolism; Dioxin degradation; Xylene degradation; Toluene degradation; Chloroalkane and chloroalkene degradation; Naphthalene degradation; Aminobenzoate degradation; Glyoxylate and dicarboxylate metabolism; Nitrotoluene degradation; Propanoate metabolism; Styrene degradation; Butanoate metabolism; C5-Branched dibasic acid metabolism; One carbon pool by folate; Methane metabolism; Carbon fixation by Calvin cycle; Other carbon fixation pathways; Thiamine metabolism; Riboflavin metabolism; Vitamin B6 metabolism; Nicotinate and nicotinamide metabolism; Pantothenate and CoA biosynthesis; Biotin metabolism; Lipoic acid metabolism; Folate biosynthesis; Atrazine degradation; Porphyrin metabolism; Terpenoid backbone biosynthesis; Carotenoid biosynthesis; Pinene, camphor and geraniol degradation; Sesquiterpenoid and triterpenoid biosynthesis; Nitrogen metabolism; Sulfur metabolism; Caprolactam degradation; Degradation of flavonoids; Steroid degradation; Biosynthesis of various alkaloids; Biosynthesis of various antibiotics; Biosynthesis of various plant secondary metabolites; Biosynthesis of unsaturated fatty acids; Biosynthesis of siderophore group nonribosomal peptides; Biosynthesis of vancomycin group antibiotics
